SRR9274918.asm1 (Gibbons-Lab/2021_microbiome_course_data): PHAs Metabolism
Organism: an organism or community that the file does not name
73 reactions and 1 gene.
The model file names no subsystems; reactions are grouped by the subsystem or pathway that their identifiers have in BiGG, VMH, KEGG or MetaCyc, so a group may be only a fragment of its pathway.

reaction | equation | compartment | EC | gene rule | PMID
3R  3 Hydroxyacyl CoANADP oxidoreductase | 3 oxo 4Z decenoyl CoA + H+ + Nicotinamide adenine dinucleotide phosphate - reduced ⇌ 3 Hydroxy 4Z decenoyl CoA + Nicotinamide adenine dinucleotide phosphate | cytosol | - | - | -
3 hydroxyacyl Coa dehydratase   R  3 hydroxy  4Z  decenyl CoA | 3 Hydroxy 4Z decenoyl CoA ⇌ 2 trans 4 cis decadienoyl CoA + H2O | cytosol | - | - | -
R hydroxy phenyl acyl CoA thioesterase  C101 | 3 Hydroxy 4Z decenoyl CoA + H2O → 3 Hydroxy 4Z decenic acid + Coenzyme A + H+ | cytosol | - | k141_93_40 | -
R 3 Hydroxyacid Acyl CoA Synthetase  C101 | 3 Hydroxy 4Z decenic acid + ATP + Coenzyme A → 3 Hydroxy 4Z decenoyl CoA + AMP + Diphosphate | cytosol | - | - | -
R  Hydroxyacyl CoANADP oxidoreductase | 3 oxo 5Z tetradecenyl CoA + H+ + Nicotinamide adenine dinucleotide phosphate - reduced ⇌ 3 hydroxy 5Z tetradecenyl CoA + Nicotinamide adenine dinucleotide phosphate | cytosol | - | - | -
3 hydroxyacyl Coa dehydratase   3R  3 hydroxy  5Z  tetradecenyl CoA | 3 hydroxy 5Z tetradecenyl CoA ⇌ H2O + Trans cis tetradeca 2 5 dienoyl CoA | cytosol | - | - | -
R hydroxy acyl CoA thioesterase  C141 | 3 hydroxy 5Z tetradecenyl CoA + H2O → 3 hydroxy 5Z tetradecenic acid + Coenzyme A + H+ | cytosol | - | k141_93_40 | -
R 3 Hydroxyacid Acyl CoA Synthetase  C141 | 3 hydroxy 5Z tetradecenic acid + ATP + Coenzyme A → 3 hydroxy 5Z tetradecenyl CoA + AMP + Diphosphate | cytosol | - | - | -
3R  3 Hydroxyacyl CoANADP oxidoreductase | 3 oxoheptanoyl CoA + H+ + Nicotinamide adenine dinucleotide phosphate - reduced ⇌ 3 Hydroxyheptanoyl CoA + Nicotinamide adenine dinucleotide phosphate | cytosol | - | - | -
3 hydroxyacyl Coa dehydratase   3R  3 hydroxyheptanoyl CoA | 3 Hydroxyheptanoyl CoA ⇌ H2O + Hep 2 enoyl CoA | cytosol | - | - | -
R hydroxy acyl CoA thioesterase  C70 | 3 Hydroxyheptanoyl CoA + H2O → 3 hydroxyheptanoic acid + Coenzyme A + H+ | cytosol | - | k141_93_40 | -
R 3 Hydroxyacid Acyl CoA Synthetase  C70 | 3 hydroxyheptanoic acid + ATP + Coenzyme A → 3 Hydroxyheptanoyl CoA + AMP + Diphosphate | cytosol | - | - | -
3R  3 Hydroxyacyl CoANADP oxidoreductase | 3 Oxononanoyl CoA + H+ + Nicotinamide adenine dinucleotide phosphate - reduced ⇌ 3 Hydroxynonanoyl CoA + Nicotinamide adenine dinucleotide phosphate | cytosol | - | - | -
3 hydroxyacyl Coa dehydratase   3R  3 hydroxynonanoyl CoA | 3 Hydroxynonanoyl CoA ⇌ H2O + Nona 2 enoyl CoA | cytosol | - | - | -
R hydroxy acyl CoA thioesterase  C90 | 3 Hydroxynonanoyl CoA + H2O → 3 hydroxynonanoic acid + Coenzyme A + H+ | cytosol | - | k141_93_40 | -
R 3 Hydroxyacid Acyl CoA Synthetase  C90 | 3 hydroxynonanoic acid + ATP + Coenzyme A → 3 Hydroxynonanoyl CoA + AMP + Diphosphate | cytosol | - | - | -
R  Hydroxyacyl CoANADP oxidoreductase | 3 Oxophenyldecanoyl CoA + H+ + Nicotinamide adenine dinucleotide phosphate - reduced ⇌ 3 Hydroxyphenyldecanoyl CoA + Nicotinamide adenine dinucleotide phosphate | cytosol | - | - | -
3 hydroxyacyl Coa dehydratase   3R  3 hydroxyphenyldecanoyl CoA | 3 Hydroxyphenyldecanoyl CoA ⇌ H2O + Phenyl deca 2 enoyl CoA | cytosol | - | - | -
R hydroxy phenyl acyl CoA thioesterase  Phenyl C100 | 3 Hydroxyphenyldecanoyl CoA + H2O → 3 Hydroxy 10 phenyldecanoic acid + Coenzyme A + H+ | cytosol | - | k141_93_40 | -
R 3 Hydroxyacid Acyl CoA Synthetase  Phenyl C100 | 3 Hydroxy 10 phenyldecanoic acid + ATP + Coenzyme A → 3 Hydroxyphenyldecanoyl CoA + AMP + Diphosphate | cytosol | - | - | -
R  Hydroxyacyl CoANADP oxidoreductase | 3 Oxophenylbutanoyl CoA + H+ + Nicotinamide adenine dinucleotide phosphate - reduced ⇌ 3 Hydroxyphenylbutanoyl CoA + Nicotinamide adenine dinucleotide phosphate | cytosol | - | - | -
3 hydroxyacyl Coa dehydratase   3R  3 hydroxyphenylbutanoyl CoA | 3 Hydroxyphenylbutanoyl CoA ⇌ H2O + 4 Phenyl but 2 enoyl CoA | cytosol | - | - | -
R hydroxy phenyl acyl CoA thioesterase  Phenyl C40 | 3 Hydroxyphenylbutanoyl CoA + H2O → 3 Hydroxyphenylbutanoic acid + Coenzyme A + H+ | cytosol | - | k141_93_40 | -
R 3 Hydroxyacid Acyl CoA Synthetase  Phenyl C40 | 3 Hydroxyphenylbutanoic acid + ATP + Coenzyme A → 3 Hydroxyphenylbutanoyl CoA + AMP + Diphosphate | cytosol | - | - | -
R  Hydroxyacyl CoANADP oxidoreductase | 3 Oxophenylpentanoyl CoA + H+ + Nicotinamide adenine dinucleotide phosphate - reduced ⇌ 3 Hydroxyphenylpentanoyl CoA + Nicotinamide adenine dinucleotide phosphate | cytosol | - | - | -
3 hydroxyacyl Coa dehydratase   3R  3 hydroxyphenylpentanoyl CoA | 3 Hydroxyphenylpentanoyl CoA ⇌ H2O + Phenyl pent 2 enoyl CoA | cytosol | - | - | -
R hydroxy phenyl acyl CoA thioesterase  Phenyl C50 | 3 Hydroxyphenylpentanoyl CoA + H2O → 3 Hydroxy 5 phenylpentanoic acic + Coenzyme A + H+ | cytosol | - | k141_93_40 | -
R 3 Hydroxyacid Acyl CoA Synthetase  Phenyl C50 | 3 Hydroxy 5 phenylpentanoic acic + ATP + Coenzyme A → 3 Hydroxyphenylpentanoyl CoA + AMP + Diphosphate | cytosol | - | - | -
R  Hydroxyacyl CoANADP oxidoreductase | 3 Oxophenylhexanoyl CoA + H+ + Nicotinamide adenine dinucleotide phosphate - reduced ⇌ 3 Hydroxyphenylhexanoyl CoA + Nicotinamide adenine dinucleotide phosphate | cytosol | - | - | -
3 hydroxyacyl Coa dehydratase   3R  3 hydroxyphenylhexanoyl CoA | 3 Hydroxyphenylhexanoyl CoA ⇌ H2O + Phenyl hexa 2 enoyl CoA | cytosol | - | - | -
R hydroxy phenyl acyl CoA thioesterase  Phenyl C60 | 3 Hydroxyphenylhexanoyl CoA + H2O → 3 Hydroxy 6 phenylhexanoic acid + Coenzyme A + H+ | cytosol | - | k141_93_40 | -
R 3 Hydroxyacid Acyl CoA Synthetase  Phenyl C60 | 3 Hydroxy 6 phenylhexanoic acid + ATP + Coenzyme A → 3 Hydroxyphenylhexanoyl CoA + AMP + Diphosphate | cytosol | - | - | -
R  Hydroxyacyl CoANADP oxidoreductase | 3 Oxophenylheptanoyl CoA + H+ + Nicotinamide adenine dinucleotide phosphate - reduced ⇌ 3 Hydroxyphenylheptanoyl CoA + Nicotinamide adenine dinucleotide phosphate | cytosol | - | - | -
3 hydroxyacyl Coa dehydratase   3R  3 hydroxyphenylheptanoyl CoA | 3 Hydroxyphenylheptanoyl CoA ⇌ H2O + Phenyl hepta 2 enoyl CoA | cytosol | - | - | -
R hydroxy phenyl acyl CoA thioesterase  Phenyl C70 | 3 Hydroxyphenylheptanoyl CoA + H2O → 3 Hydroxy 7 phenylheptanoic acid + Coenzyme A + H+ | cytosol | - | k141_93_40 | -
R 3 Hydroxyacid Acyl CoA Synthetase  Phenyl C70 | 3 Hydroxy 7 phenylheptanoic acid + ATP + Coenzyme A → 3 Hydroxyphenylheptanoyl CoA + AMP + Diphosphate | cytosol | - | - | -
R  Hydroxyacyl CoANADP oxidoreductase | 3 Oxophenyloctanoyl CoA + H+ + Nicotinamide adenine dinucleotide phosphate - reduced ⇌ 3 Hydroxyphenyloctanoyl CoA + Nicotinamide adenine dinucleotide phosphate | cytosol | - | - | -
3 hydroxyacyl Coa dehydratase   3R  3 hydroxyphenyloctanoyl CoA | 3 Hydroxyphenyloctanoyl CoA ⇌ H2O + Phenyl octa 2 enoyl CoA | cytosol | - | - | -
R hydroxy phenyl acyl CoA thioesterase  Phenyl C80 | 3 Hydroxyphenyloctanoyl CoA + H2O → 3 Hydroxy 8 phenyloctanoic acid + Coenzyme A + H+ | cytosol | - | k141_93_40 | -
R 3 Hydroxyacid Acyl CoA Synthetase  Phenyl C80 | 3 Hydroxy 8 phenyloctanoic acid + ATP + Coenzyme A → 3 Hydroxyphenyloctanoyl CoA + AMP + Diphosphate | cytosol | - | - | -
R  Hydroxyacyl CoANADP oxidoreductase | 3 Oxophenylnonanoyl CoA + H+ + Nicotinamide adenine dinucleotide phosphate - reduced ⇌ 3 Hydroxyphenylnonanoyl CoA + Nicotinamide adenine dinucleotide phosphate | cytosol | - | - | -
3 hydroxyacyl Coa dehydratase   3R  3 hydroxyphenylnonanoyl CoA | 3 Hydroxyphenylnonanoyl CoA ⇌ H2O + Phenyl nona 2 enoyl CoA | cytosol | - | - | -
R hydroxy phenyl acyl CoA thioesterase  Phenyl C90 | 3 Hydroxyphenylnonanoyl CoA + H2O → 3 Hydroxy 9 phenylnonanoic acid + Coenzyme A + H+ | cytosol | - | k141_93_40 | -
R 3 Hydroxyacid Acyl CoA Synthetase  Phenyl C90 | 3 Hydroxy 9 phenylnonanoic acid + ATP + Coenzyme A → 3 Hydroxyphenylnonanoyl CoA + AMP + Diphosphate | cytosol | - | - | -
R  Hydroxyacyl CoANADP oxidoreductase | 3 Oxo 6 acetylthiohexanoyl CoA + H+ + Nicotinamide adenine dinucleotide phosphate - reduced ⇌ 3 Hydroxy 6 acetylthiohexanoyl CoA + Nicotinamide adenine dinucleotide phosphate | cytosol | - | - | -
3 hydroxyacyl Coa dehydratase   3R  3 hydroxy 6 acetylthiohexanoyl CoA | 3 Hydroxy 6 acetylthiohexanoyl CoA ⇌ 6 acetylthiohex 2 enoyl CoA + H2O | cytosol | - | - | -
R hydroxy acetylthio acyl CoA thioesterase  Acetylthio C60 | 3 Hydroxy 6 acetylthiohexanoyl CoA + H2O → 3 Hydroxy 6acetylthiohexanoic acid + Coenzyme A + H+ | cytosol | - | k141_93_40 | -
R 3 Hydroxyacid Acyl CoA Synthetase  Acetylthio C60 | 3 Hydroxy 6acetylthiohexanoic acid + ATP + Coenzyme A → 3 Hydroxy 6 acetylthiohexanoyl CoA + AMP + Diphosphate | cytosol | - | - | -
R 3 Hydroxyacid Acyl CoA Synthetase  C100 | 3 hydroxydecanoic acid + ATP + Coenzyme A → (R)-Hydroxydecanoyl-CoA + AMP + Diphosphate | cytosol | - | - | -
R hydroxy acyl CoA thioesterase  C100 | (R)-Hydroxydecanoyl-CoA + H2O → 3 hydroxydecanoic acid + Coenzyme A + H+ | cytosol | - | k141_93_40 | -
R 3 Hydroxyacid Acyl CoA Synthetase  C120 | 3 Hydroxydodecanoic acid + ATP + Coenzyme A → (R)-3-Hydroxydodecanoyl-CoA + AMP + Diphosphate | cytosol | - | - | -
R hydroxy acyl CoA thioesterase  C120 | (R)-3-Hydroxydodecanoyl-CoA + H2O → 3 Hydroxydodecanoic acid + Coenzyme A + H+ | cytosol | - | k141_93_40 | -
R 3 Hydroxyacid Acyl CoA Synthetase  C121 | 3 Hydroxydodecanoic 5 en acid + ATP + Coenzyme A → (R)-Hydroxydodecanoyl-5-en-CoA + AMP + Diphosphate | cytosol | - | - | -
R hydroxy acyl CoA thioesterase  C121 | (R)-Hydroxydodecanoyl-5-en-CoA + H2O → 3 Hydroxydodecanoic 5 en acid + Coenzyme A + H+ | cytosol | - | k141_93_40 | -
R 3 Hydroxyacid Acyl CoA Synthetase  C121d6 | 3 Hydroxydodecanoic 6 en acid + ATP + Coenzyme A → 3 hydroxy 6Z dodedecenyl CoA + AMP + Diphosphate | cytosol | - | - | -
R hydroxy acyl CoA thioesterase  C121d6 | 3 hydroxy 6Z dodedecenyl CoA + H2O → 3 Hydroxydodecanoic 6 en acid + Coenzyme A + H+ | cytosol | - | k141_93_40 | -
R 3 Hydroxyacid Acyl CoA Synthetase  C140 | 3 Hydroxytetradecanoic acid + ATP + Coenzyme A → (R)-3-hydroxytetradecanoyl-coa + AMP + Diphosphate | cytosol | - | - | -
R hydroxy acyl CoA thioesterase  C140 | (R)-3-hydroxytetradecanoyl-coa + H2O → 3 Hydroxytetradecanoic acid + Coenzyme A + H+ | cytosol | - | k141_93_40 | -
R 3 Hydroxyacid Acyl CoA Synthetase  C141 | 3 hydroxy cis myristol 7 en + ATP + Coenzyme A → (R)-3-hydroxy-cis-myristol-7-eoyl-CoA + AMP + Diphosphate | cytosol | - | - | -
R hydroxy acyl CoA thioesterase  C141 | (R)-3-hydroxy-cis-myristol-7-eoyl-CoA + H2O → 3 hydroxy cis myristol 7 en + Coenzyme A + H+ | cytosol | - | k141_93_40 | -
R 3 Hydroxyacid Acyl CoA Synthetase  C142 | 3 hydroxy 5Z 8Z tetradecedienic acid + ATP + Coenzyme A → 3 hydroxy 5Z 8Z tetradecedienyl CoA + AMP + Diphosphate | cytosol | - | - | -
3 hydroxyacyl Coa dehydratase   3R  3 hydroxy 5Z 8Z  tetradecedienyl CoA | 3 hydroxy 5Z 8Z tetradecedienyl CoA ⇌ H2O + Trans cis cis tetradec 2 5 8 trienoyl CoA | cytosol | - | - | -
R hydroxy acyl CoA thioesterase  C142 | 3 hydroxy 5Z 8Z tetradecedienyl CoA + H2O → 3 hydroxy 5Z 8Z tetradecedienic acid + Coenzyme A + H+ | cytosol | - | k141_93_40 | -
R 3 Hydroxyacid Acyl CoA Synthetase  C160 | 3 Hydroxyhexadecanoic acid + ATP + Coenzyme A → 3 Hydroxyhexadecanoyl CoA + AMP + Diphosphate | cytosol | - | - | -
R hydroxy acyl CoA thioesterase  C160 | 3 Hydroxyhexadecanoyl CoA + H2O → 3 Hydroxyhexadecanoic acid + Coenzyme A + H+ | cytosol | - | k141_93_40 | -
R 3 Hydroxyacid Acyl CoA Synthetase  C50 | 3 Hydroxypentanoic acid + ATP + Coenzyme A → 3 Hydroxpypentoyl CoA + AMP + Diphosphate | cytosol | - | - | -
R hydroxy acyl CoA thioesterase  C50 | 3 Hydroxpypentoyl CoA + H2O → 3 Hydroxypentanoic acid + Coenzyme A + H+ | cytosol | - | k141_93_40 | -
R 3 Hydroxyacid Acyl CoA Synthetase  C60 | 3 hydroxyhexanoic acid + ATP + Coenzyme A → (R)-Hydroxyhexanoyl-CoA + AMP + Diphosphate | cytosol | - | - | -
R hydroxy acyl CoA thioesterase  C60 | (R)-Hydroxyhexanoyl-CoA + H2O → 3 hydroxyhexanoic acid + Coenzyme A + H+ | cytosol | - | k141_93_40 | -
R 3 Hydroxyacid Acyl CoA Synthetase  C80 | 3 hydroxyoctanoic acid + ATP + Coenzyme A → (R)-Hydroxyoctanoyl-CoA + AMP + Diphosphate | cytosol | - | - | -
R hydroxy acyl CoA thioesterase  C80 | (R)-Hydroxyoctanoyl-CoA + H2O → 3 hydroxyoctanoic acid + Coenzyme A + H+ | cytosol | - | k141_93_40 | -
R 3 Hydroxyacid Acyl CoA Synthetase  Acetylthio C40 | 3 Hydroxy 4 acetylthiobutanoic acid + ATP + Coenzyme A → 3 Hydroxy 4 acetylthiobutanyl CoA + AMP + Diphosphate | cytosol | - | - | -
R hydroxy acetylthio acyl CoA thioesterase  Acetylthio C40 | 3 Hydroxy 4 acetylthiobutanyl CoA + H2O → 3 Hydroxy 4 acetylthiobutanoic acid + Coenzyme A + H+ | cytosol | - | k141_93_40 | -